Vitamin B12 metabolism in Cutibacterium acnes HL074PA1
Subsystem of AGORA2 Cutibacterium acnes HL074PA1, a genome-scale metabolic model of Cutibacterium acnes HL074PA1, version 2.01. It holds 28 reactions and 29 genes.

1. Cobinamide adenyltransferase (CBIAT), EC 2.5.1.17
   ATP + Cobinamide + proton <=> Adenosyl cobinamide + triphosphate(5-)  (cytosol)
   Genes: HMPREF9574_RS07280

2. Adenosyl cobinamide kinase (ADOCBIK), EC 2.7.1.156
   Adenosyl cobinamide + ATP => Adenosyl cobinamide phosphate + ADP + proton  (cytosol)
   Genes: HMPREF9574_RS00220 or WP_002542560.1 or HMPREF9574_RS00230

3. Adenosyl cobinamide phosphate guanyltransferase (ACBIPGT), EC 2.7.1.156
   Adenosyl cobinamide phosphate + GTP + proton => Adenosine-GDP-cobinamide + Diphosphate  (cytosol)
   Genes: 765076.3.896_35.peg

4. Adenosylcobalamin 5-phosphate synthase (ADOCBLS), EC 3.1.3.73
   Adenosine-GDP-cobinamide + N1-(alpha-D-ribosyl)-5,6-dimethylbenzimidazole => Adenosylcobalamin + GMP + proton  (cytosol)
   Genes: 765076.3.897_37.peg

5. Adenosyl cobinamide kinase (GTP) (ADOCBIK2), EC 2.7.1.156
   Adenosyl cobinamide + GTP => Adenosyl cobinamide phosphate + GDP + proton  (cytosol)
   Genes: HMPREF9574_RS00230 or WP_002542560.1 or HMPREF9574_RS00220

6. precorrin-3B C17-methyltransferase (CPC3MT), EC 2.1.1.131
   S-Adenosyl-L-methionine + cobalt-precorrin 3 => S-Adenosyl-L-homocysteine + cobalt-precorrin 4  (cytosol)
   Genes: 765076.3.877_9.peg

7. S adenosyl L methionine precorrin 1 C methyltransferase (P1CM)
   S-Adenosyl-L-methionine + Precorrin 1 <=> S-Adenosyl-L-homocysteine + dihydrosirohydrochlorin  (cytosol)
   Genes: HMPREF9574_RS07345 or HMPREF9574_RS07790 or HMPREF9574_RS07270

8. S adenosyl L methionine uroporphyrinogen III C methyltransferase (UPP3MT3)
   S-Adenosyl-L-methionine + Uroporphyrinogen III <=> S-Adenosyl-L-homocysteine + proton + Precorrin 1  (cytosol)
   Genes: HMPREF9574_RS07345 or HMPREF9574_RS07790 or HMPREF9574_RS07270

9. precorrin-2 C20-methyltransferase (PC20M), EC 2.1.1.130
   S-Adenosyl-L-methionine + dihydrosirohydrochlorin => S-Adenosyl-L-homocysteine + proton + Precorrin 3 A  (cytosol)
   Genes: 765076.3.875.peg

10. sirohydrochlorin dehydrogenase (NAD) (SHCHD2), EC 1.3.1.76, 2.1.1.107
   dihydrosirohydrochlorin + Nicotinamide adenine dinucleotide => proton + Nicotinamide adenine dinucleotide - reduced + sirohydrochlorin  (cytosol)
   Genes: 765076.3.782_2.peg or 765076.3.878_1_2.peg or 765076.3.878_1_2.peg or 765076.3.894_2.peg

11. sirohydrochlorin ferrochelatase (SHCHF), EC 2.1.1.107, 1.3.1.76, 4.99.1.4
   Fe2+ + sirohydrochlorin => 3 proton + Siroheme  (cytosol)

12. precorrin-6A reductase (CPC6R), EC 1.3.1.54
   cobalt-precorrin 6 + proton + Nicotinamide adenine dinucleotide phosphate - reduced => cobalt-dihydro-precorrin 6 + Nicotinamide adenine dinucleotide phosphate  (cytosol)
   Genes: 765076.3.895_15.peg

13. precorrin-6Y C5,15-methyltransferase (decarboxylating) (CPC6MT), EC 2.1.1.132
   2 S-Adenosyl-L-methionine + cobalt-dihydro-precorrin 6 => 2 S-Adenosyl-L-homocysteine + Carbon dioxide + cobalt-precorrin 8 + proton  (cytosol)
   Genes: 765076.3.891_21.peg

14. precorrin-8X methylmutase (CPC8MM), EC 5.4.1.2
   cobalt-precorrin 8 <=> Cobyrinate  (cytosol)
   Genes: 765076.3.885_24.peg

15. Cob(II)yrinate a,c-diamide synthase (glutamine-hydrolysing) (CYRDAS), EC 6.3.1.-
   2 ATP + Cobyrinate + 2 L-glutamine + Water => 2 ADP + Cob(II)yrinate a,c diamide + 2 L-glutamate + proton + Diphosphate  (cytosol)
   Genes: 765076.3.893_27.peg

16. cob(II)yrinic acid a,c-diamide reductase (CYRDAR), EC 1.16.8.1
   2 Cob(II)yrinate a,c diamide + Nicotinamide adenine dinucleotide - reduced => 2 Cob(I)yrinate a,c diamide + proton + Nicotinamide adenine dinucleotide  (cytosol)
   Genes: HMPREF9574_RS05655

17. cob(I)yrinic acid a,c-diamide adenosyltransferase (CYRDAAT), EC 2.5.1.17
   ATP + Cob(I)yrinate a,c diamide + proton => Adenosyl cobyrinate diamide + triphosphate(5-)  (cytosol)
   Genes: 765076.3.1541_31.peg or 765076.3.892_31.peg

18. adenosylcobyric acid synthase (glutamine-hydrolysing) (ADCYRS), EC 6.3.5.10
   Adenosyl cobyrinate diamide + 4 ATP + 4 L-glutamine + 4 Water => adenosyl-cobyric acid + 4 ADP + 4 L-glutamate + 4 proton + 4 hydrogenphosphate  (cytosol)
   Genes: 765076.3.874.peg

19. adenosylcobinamide-phosphate synthase (ADCPS2), EC 6.3.1.10
   adenosyl-cobyric acid + D-1-Aminopropan-2-ol O-phosphate + ATP => Adenosyl cobinamide phosphate + ADP + proton + hydrogenphosphate  (cytosol)
   Genes: 765076.3.873_33.peg

20. Oxygen Independent coproporphyrinogen-III oxidase (CPPPGO2), EC 1.3.99.22
   2 S-Adenosyl-L-methionine + Coproporphyrinogen III => 2 Carbon dioxide + 2 5-Deoxyadenosine + 2 L-methionine + Protoporphyrinogen IX  (cytosol)

21. precorrin-3B C17-methyltransferase (PC17M), EC 2.1.1.131
   S-Adenosyl-L-methionine + Precorrin 3B => S-Adenosyl-L-homocysteine + 3 proton + Precorrin 4  (cytosol)
   Genes: 765076.3.877_9.peg

22. precorrin-4 C11-methyltransferase (PC11M), EC 2.1.1.133
   S-Adenosyl-L-methionine + Precorrin 4 => S-Adenosyl-L-homocysteine + proton + Precorrin 5  (cytosol)
   Genes: 765076.3.876.peg

23. Precorrin 5 <=> Precorrin 6X (R05219), EC 2.1.1.152
   S-Adenosyl-L-methionine + Water + Precorrin 5 => Acetate + S-Adenosyl-L-homocysteine + proton + Precorrin 6A  (cytosol)
   Genes: 765076.3.308.peg

24. precorrin-6A reductase (PC6AR), EC 1.3.1.54
   proton + Nicotinamide adenine dinucleotide phosphate - reduced + Precorrin 6A => Nicotinamide adenine dinucleotide phosphate + Precorrin 6B  (cytosol)
   Genes: 765076.3.895_15.peg

25. precorrin-8X methylmutase (PC8XM), EC 5.4.1.2
   proton + Precorrin 8 => Hydrogenobyrinate  (cytosol)
   Genes: 765076.3.885_24.peg

26. Hydrogenobyrinate  <=> Hydrogenobyrinate a,c diamide (R05224), EC 6.3.5.9, 6.3.5.11
   2 ATP + 2 L-glutamine + Water + Hydrogenobyrinate => 2 ADP + 2 L-glutamate + proton + Hydrogenobyrinate a,c diamide + Diphosphate  (cytosol)
   Genes: 765076.3.893_27.peg

27. cobaltochelatase (COCHL), EC 6.6.1.2
   ATP + Co2+ + Water + Hydrogenobyrinate a,c diamide => ADP + Cob(II)yrinate a,c diamide + 3 proton + hydrogenphosphate  (cytosol)
   Genes: 765076.3.1092_48_47.peg or 765076.3.1092_48_47.peg or 765076.3.1093_48_47.peg or 765076.3.1093_48_47.peg or 765076.3.2271_48_47.peg or 765076.3.2271_48_47.peg or 765076.3.2272_48.peg

28. alpha-ribazole 5-phosphate phosphatase (RZ5PP), EC 3.1.3.-
   N1-(5-Phospho-alpha-D-ribosyl)-5,6-dimethylbenzimidazole + Water => hydrogenphosphate + N1-(alpha-D-ribosyl)-5,6-dimethylbenzimidazole  (cytosol)

Genes: 765076.3.896_35.peg, 765076.3.873_33.peg, 765076.3.874.peg, HMPREF9574_RS00220, WP_002542560.1, HMPREF9574_RS00230, 765076.3.897_37.peg, HMPREF9574_RS07280, 765076.3.1092_48_47.peg, 765076.3.1093_48_47.peg, 765076.3.2271_48_47.peg, 765076.3.2272_48.peg, 765076.3.877_9.peg, 765076.3.891_21.peg, 765076.3.895_15.peg, 765076.3.885_24.peg, 765076.3.1541_31.peg, 765076.3.892_31.peg, HMPREF9574_RS05655, 765076.3.893_27.peg, HMPREF9574_RS07345, HMPREF9574_RS07790, HMPREF9574_RS07270, 765076.3.876.peg, 765076.3.875.peg, 765076.3.308.peg, 765076.3.782_2.peg, 765076.3.878_1_2.peg, 765076.3.894_2.peg